# Naphthalene degradation - Bacillus amyloliquefaciens IT-45
KEGG pathway bami00626
Organism: Bacillus amyloliquefaciens IT-45 (Prokaryotes > Bacteria > Bacilli > Bacillus)
The steps and any description are KEGG's general ones. This genome's genes are matched to them by orthology.
Class: Metabolism > Xenobiotics biodegradation and metabolism

## Reactions
* 1-Hydroxymethylnaphthalene => 1-Naphthaldehyde. 1-Hydroxymethylnaphthalene + NAD+ <=> 1-Naphthaldehyde + NADH + H+ (R06917, EC 1.1.1.1). Catalysed by S-(hydroxymethyl)glutathione dehydrogenase / alcohol dehydrogenase: KSO_016805, KSO_017895; alcohol dehydrogenase, propanol-preferring: KSO_010635.
* (2-Naphthyl)methanol => 2-Naphthaldehyde. (2-Naphthyl)methanol + NAD+ <=> 2-Naphthaldehyde + NADH + H+ (R06927, EC 1.1.1.1). Catalysed by S-(hydroxymethyl)glutathione dehydrogenase / alcohol dehydrogenase: KSO_016805, KSO_017895; alcohol dehydrogenase, propanol-preferring: KSO_010635.
